One subsystem of 1176.0 (lanl/friendlyNets), a genome-scale metabolic model of Aphanizomenon flos-aquae: 7 reactions and 6 genes.
The model file names no subsystems; reactions are grouped by the subsystem or pathway that their identifiers have in BiGG, VMH, KEGG or MetaCyc, so a group may be only a fragment of its pathway.

reaction | equation | compartment | EC | gene rule | PMID
Succinate:CoA ligase (ADP-forming) | Succinate + ATP + CoA -> Succinyl-CoA + ADP + Phosphate | cytosol | 6.2.1.5 | MBD2278320.1 and MBD2278319.1 | -
(S)-malate hydro-lyase (fumarate-forming) | L-Malate <-> H2O + Fumarate | cytosol | 4.2.1.2 | MBD2280114.1 | -
Isocitrate:NADP+ oxidoreductase (decarboxylating) | Isocitrate + NADP <-> NADPH + H+ + Oxalosuccinate | cytosol | 1.1.1.42 | MBD2280022.1 | -
oxalosuccinate carboxy-lyase (2-oxoglutarate-forming) | Oxalosuccinate + H+ -> CO2 + 2-Oxoglutarate | cytosol | 1.1.1.42, 4.1.1.- | MBD2280022.1 | -
isocitrate hydro-lyase (cis-aconitate-forming) | Isocitrate <-> cis-Aconitate + H2O | cytosol | 4.2.1.3 | MBD2280768.1 | -
citrate hydro-lyase (cis-aconitate-forming) | Citrate <-> H2O + cis-Aconitate | cytosol | 4.2.1.3, 4.2.1.4 | MBD2280768.1 | -
acetyl-CoA:oxaloacetate C-acetyltransferase (thioester-hydrolysing) | H2O + Acetyl-CoA + Oxaloacetate -> CoA + H+ + Citrate | cytosol | 2.3.3.1, 2.3.3.16, 2.3.3.3 | MBD2278141.1 | -

Subsystem: Citrate cycle (TCA cycle)